A KEGG organism pathway
Organism: Cryptosporidium parvum (Eukaryotes > Protists > Alveolates > Apicomplexans)
The steps and any description are KEGG's general ones. This genome's genes are matched to them by orthology.

## Genes
cgd4_690: pyruvate:ferredoxin oxidoreductase/NADPH-cytochrome P450 reductase PNO [K21682; EC 1.2.1.51]

The pathway described above: 2-Oxocarboxylic acid metabolism - Cryptosporidium parvum
KEGG pathway cpv01210
Class: Pathway map

## Modules complete in this genome
Pyruvate oxidation, pyruvate => acetyl-CoA (M00307)
